One subsystem of EMBL GEMs Rhodococcus hoagii 103S, a genome-scale metabolic model of Rhodococcus hoagii 103S: 5 reactions and 8 genes.
The model file names no subsystems; reactions are grouped by the subsystem or pathway that their identifiers have in BiGG, VMH, KEGG or MetaCyc, so a group may be only a fragment of its pathway.

- L-Alanine <=> D-Alanine in the cytosol. Alanine racemase (EC 5.1.1.1), encoded by WP_013416871.1.
- 2-Oxoglutarate + L-Alanine <=> L-Glutamate + Pyruvate in the cytosol. L-alanine transaminase (EC 2.6.1.2), encoded by WP_041674040.1.
- 2-Oxoglutarate + L-Aspartate <=> L-Glutamate + Oxaloacetate in the cytosol. Aspartate transaminase (EC 2.6.1.1), encoded by WP_005515467.1 or WP_005517658.1 or WP_005517807.1.
- L-Aspartate + ATP + L-Glutamine + H2O => AMP + L-Asparagine + L-Glutamate + H+ + Diphosphate in the cytosol. Asparagine synthase (glutamine-hydrolysing) (EC 6.3.5.4), encoded by WP_013416395.1 or WP_041673813.1.
- L-Aspartate + H2O + O2 => Hydrogen peroxide + Ammonium + Oxaloacetate in the cytosol. L-aspartate oxidase (EC 1.4.3.2), encoded by WP_013416302.1.

Subsystem: Alanine and Aspartate Metabolism